beta-Alanine metabolism - Microbacterium sp. che218
KEGG pathway micm00410
Organism: Microbacterium sp. che218 (Prokaryotes > Bacteria > Actinomycetota > Microbacterium)
Projected from a reference pathway through KEGG orthologs, so not all of it need apply to this organism.
Only part of this genome's gene assignments is listed here.
Class: Metabolism > Metabolism of other amino acids

Reactions:
beta-Alanine <=> 3-Oxopropanoate. beta-Alanine + 2-Oxoglutarate <=> 3-Oxopropanoate + L-Glutamate (R00908, EC 2.6.1.19, 2.6.1.55). Catalysed by 4-aminobutyrate aminotransferase / (S)-3-amino-2-methylpropionate transaminase / 5-aminovalerate transaminase: gabT (CHE218_29100); taurine---2-oxoglutarate transaminase: CHE218_21900.
beta-Alanine => Pantothenate. ATP + (R)-Pantoate + beta-Alanine <=> AMP + Diphosphate + Pantothenate (R02473, EC 6.3.2.1). Catalysed by pantoate--beta-alanine ligase: panC (CHE218_17250).
5,6-Dihydrouracil <=> 3-Ureidopropionate. 5,6-Dihydrouracil + H2O <=> 3-Ureidopropionate (R02269, EC 3.5.2.2). Catalysed by dihydropyrimidinase: hydA (CHE218_33280).
